fatty acid alpha-oxidation II in an organism or community that the file does not name
Subsystem of iHsaEC21_CLEAN_with_HMPV_VBOF (MSBIDynamics/HMPV-Host-VBOF), a genome-scale metabolic model of an organism or community that the file does not name. It holds 5 reactions and 27 genes.
The model file names no subsystems; reactions are grouped by the subsystem or pathway that their identifiers have in BiGG, VMH, KEGG or MetaCyc, so a group may be only a fragment of its pathway.

- a 3-methyl-branched 2,3,4-saturated fatty acid + CoA + ATP <-> a 3-methyl-branched 2,3,4-saturated fatty acyl-CoA + AMP + Diphosphate in the CCO-CYTOSOL. RXN66-469 (EC 6.2.1.3), encoded by ACSL3 or ACSL6 or ACSL5 or ACSL4 or FACL6 or ACSBG1 or ACSBG2 or SLC27A2 or ACSL1 or ACSM1 or ACSM3 or ACSM2B or ACSM6 or ACSM2A or ACSM5 or ACSM4.
- oxygen + a 3-methyl-branched 2,3,4-saturated fatty acyl-CoA + 2-Oxoglutarate <-> CO2 + a 2-hydroxy-3-methyl-branched 2,3,4-saturated fatty acyl-CoA + Succinate in the CCO-CYTOSOL. RXN66-470 (EC 1.14.11.-), encoded by PHYHD1 or PHYH.
- a 2-hydroxy-3-methyl-branched 2,3,4-saturated fatty acyl-CoA <-> formyl-CoA + a 2-methyl branched 2,3,4-saturated fatty aldehyde in the CCO-CYTOSOL. RXN66-471 (EC 4.1.2.-), encoded by HACL1.
- H2O + a 2-methyl branched 2,3,4-saturated fatty aldehyde + NAD+ <-> a 2-methyl branched 2,3,4-saturated fatty acid + NADH + 2 H+ in the CCO-CYTOSOL. RXN66-472 (EC 1.2.1.3), encoded by AOX2 or ALDH9A1 or ALDH1B1 or ALDH3A2 or ALDH2 or ALDH3B1 or ALDH3A1 or ALDH3B2.
- a 2-methyl branched 2,3,4-saturated fatty acid + CoA + ATP <-> a 2-methyl branched 2,3,4-saturated fatty acyl-CoA + Diphosphate + AMP in the CCO-CYTOSOL. RXN66-483 (EC 6.2.1.3), encoded by ACSL3 or ACSL6 or ACSL5 or ACSL4 or FACL6 or ACSBG1 or ACSBG2 or SLC27A2 or ACSL1 or ACSM1 or ACSM3 or ACSM2B or ACSM6 or ACSM2A or ACSM5 or ACSM4.